Exchange/demand reactions in Homo sapiens (part 1 of 2)
Subsystem of Generic genome-scale metabolic model of Homo sapiens (QuantitativeBiology/ai-hackathon-humangem), a genome-scale metabolic model of Homo sapiens. It holds 1652 reactions.

Boundary reactions, extracellular, leaves the system: 1-Acyl Phosphoglycerol; fatty acid 9-cis-retinol; adrenic acid; eicosanoate; arachidonate; ATP; Beta-Tocopherol; DPA; ceramide-1P pool; DHA; 1,2-diacylglycerol-LD-TAG pool; (4Z,7Z,10Z,13Z,16Z)-DPA; dihomo-gamma-linolenate; omega-3-arachidonic acid; elaidate; Ley Glycolipid; (S)-Glycerate; glycogenin G4G7; Glycogen, Structure 4 (Glycogenin-1,6-{2[1,4-Glc], [1,4-Glc]}); Glycogen, Structure 5 (Glycogenin-2[1,4-Glc]); palmitate; palmitolate; cerotic acid; histamine; margaric acid; lignocerate; (6Z,9Z)-octadecadienoic acid; gamma-linolenate; 2-lysolecithin pool; 1-acylglycerol-3P pool; nervonic acid; stearate; oleate; PC-LD pool; PE-LD pool; PG-CL pool; (3S)-phytanic acid; PS-LD pool; pentadecylic acid; retinyl-ester; 9-cis-retinol; 11-cis-retinol; stearidonic acid; TAG-VLDL pool; (6Z,9Z,12Z,15Z,18Z,21Z)-THA; (9Z,12Z,15Z,18Z,21Z)-TPA; (6Z,9Z,12Z,15Z,18Z)-TPA; (9Z,12Z,15Z,18Z)-TTA; EPA; myristic acid; cis-vaccenic acid; Cholesterol Ester; cholesterol-ester pool; cholest-5-ene-3beta,7alpha,24(S)-triol; cholest-5-ene-3beta,7alpha,25-triol; cholest-5-ene-3beta,7alpha,27-triol; 4-aminobutanal; 6-[(1S,2R)-1,2-dihydroxy-3-triphosphooxypropyl]-7,8-dihydropterin; CTP; dGMP; dGTP; glycerone; DHAP; dTMP; dTTP; FAD; formaldehyde; glucose-1-phosphate; isomaltose; 3-keto-beta-D-galactose; lactose-6-phosphate; 3-ketolactose; gamma-glutamyl-beta-cyanoalanine; uroporphyrinogen I; coproporphyrinogen I; gamma-glutamyl-3-aminopropiononitrile; GM2; GM1; PRPP; UDP-glucose; prostaglandin H2; prostaglandin I2; CDP; dTDP; L-3-cyanoalanine; antichymotrypsin; antitrypsin; apoA1; fibrinogen; haptoglobin; plasminogen; prothrombin; MAM00186e; chitobiose; taurolithocholate; glycolithocholate; tauroursodeoxycholate; glycoursodeoxycholate; sulfochenodeoxycholate; Gm4-Pool; glutathionyl-leukotriene C4; S-glutathionyl-2-4-dinitrobenzene; S-glutathionyl-ethacrynic acid; lithocholate; ursodeoxycholate; sulfoglycolithocholate; sulfotaurolithocholate; reverse triiodthyronine; prostaglandin A1; prostaglandin A2; prostaglandin B1; prostaglandin B2; prostaglandin C1; prostaglandin C2; prostaglandin D1; prostaglandin D3; prostaglandin E3; prostaglandin F1alpha; prostaglandin F2beta; prostaglandin G2; malonyl-CoA; eicosanoyl-CoA; CoA; 3-oxodocosanoyl-CoA; spermine monoaldehyde; spermidine monoaldehyde 2; spermidine dialdehyde; hypothiocyanite; spermidine monoaldehyde 1; maltopentaose; beta-casomorphin; beta-casomorphin (1-6); neocasomorphin; neocasomorphin (1-5); apelin-13; apelin-(1-12); maltoheptaose; maltononaose; cyanosulfurous acid anion; Cyanate; 2,3-cyclic-UMP; 3-UMP; kinetensin; kinetensin 1-7; kinetensin 1-8; neuromedin N; neuromedin N(1-4); kinetensin 1-3; kinetensin 4-8; N-acetyl-seryl-aspartyl-lysyl-proline.

Boundary reactions, extracellular, leaves the system: N-acetyl-seryl-aspartate; lysyl-proline; hypochlorite; nitryl-chloride; gamma-CEHC-glucuronide; gamma-carboxyethyl-hydroxychroman; UDP-galactose; ceramide pool; D-galactosyl-N-acylsphingosine; alloxan; CDP-ethanolamine; 1,2-Diacyl-Sn-Glycerol (Didodecanoyl, N-C12:0); alpha-CEHC-glucuronide; 3-carboxy-alpha-chromanol; hepoxilin A3; 3-Hydroxy Butyryl Carnitine; 3-Hydroxydodecanoylcarnitine; 3-Hydroxydecanoylcarnitine; 3-Hydroxyhexadecenoylcarnitine; 3-Hydroxyhexadecanoylcarnitine; 3-Hydroxy-Isovaleryl Carnitine; 3-Hydroxyoctadecadienoylcarnitine; 3-Hydroxyoctadecanoyl Carnitine; 3-Hydroxy-Octadecenoyl Carnitine; 3-Hydroxy-Tetradecanoyl Carnitine; 3-Hydroxy Tetradecenoyl-7-Carnitine; 3-Hydroxy Trans7,10-Hexadecadienoyl Carnitine; 3-Hydroxy Trans5,8Tetradecadienoyl Carnitine; Decenoyl Carnitine; Decanoyl Carnitine; Sebacoyl Carnitine; Dodecanedioyl Carnitine; hexadecanedioic acid mono-L-carnitine ester; malonyl-carnitine; O-butanoylcarnitine; Succinyl Carnitine; Tiglyl Carnitine; Glutaryl Carnitine; Hexanoyl Carnitine; Adipoyl Carnitine; Octenoyl Carnitine; L-octanoylcarnitine; Suberyl Carnitine; Dodecenoyl Carnitine; dodecanoylcarnitine; Decadienoyl Carnitine; cis-erucic acid; behenic acid; docosanedioic acid; Isovaleryl Carnitine; Tetradecadienoyl Carnitine; Tetradecenoyl Carnitine; benzo[a]pyrene; naphthalene; aflatoxin B1; trichloroethene; bromobenzene; 7,12-dimethylbenz[a]anthracene; 4-(n-nitrosomethylamino)-1-(3-pyridyl)-1-butanone; 1-nitronaphthalene; 1,1-dichloroethylene; 1,2-dibromoethane; trans-4-hydroxy-L-proline; cobamide-coenzyme; D-alanyl-D-alanine; Beta-Glucans; carnosine; 3alpha,12alpha-dihydroxy-5beta-cholanate; Beta Glucan-Glycocholate Complex; beta glucan-taurocholic acid complex; beta glucan-taurodeoxycholic acid complex; Glycyl-Glycine; Glycylsarcosine; Gums; guar gum-deoxyxholic acid complex; Guar Gum-Glycocholate Complex; guar gum-taurocholic acid complex; Leucyl-Glycine; Leucylleucine; Pectin; pectin-deoxycholic acid complex; Pectin-Glycocholate Complex; pectin-taurocholic acid complex; Psyllium; psillium-glycocholic acid complex; psyllium-taurocholic acid complex; psyllium-taurodeoxycholic acid complex; S-Sulfo-L-Cysteine; taurodeoxycholate; cysteamine; dephospho-CoA; FMN; hypotaurine; phosphopantetheine; pantetheine; ubiquinone; ubiquinol; 4-hydroxyphenylpyruvate; 3-methyl-2-oxobutyrate; 2-oxo-3-methylvalerate; 4-methyl-2-oxopentanoate; 5-methylthioadenosine; TAG-extraction; chylomicron; 5-oxoproline; SAH; AICAR; anthranilate; N-carbamoyl-L-aspartate; SMCFA-blood-pool; NEFA blood pool in; (3R)-phytanic acid; VLDL; HDL; LDL; chylomicron remnant; VLDL remnant; HDL remnant; LDL remnant; NEFA blood pool out; CO2; cysteine; NH3; urate; H+; ethanolamine; glycerol; acetate; ornithine; sulfite; phospholipids extracellular pool; methylimidazoleacetic acid; 4-aminobutyrate; dopamine; noradrenaline; 5-hydroxy-L-tryptophan; adrenaline; D-aspartate; D-alanine; ethanol; 5-formyl-THF; PNP; lactose; H2S; 1-methylnicotinamide; thiamin-P; thiamin-PPP; heme; dihydroneopterin; biocytin.

Boundary reactions, extracellular, leaves the system: heparan sulfate proteoglycan; keratan sulfate I; keratan sulfate I, degradation product 1; keratan sulfate II (core 2-linked); keratan sulfate II (core 4-linked); chondroitin sulfate A (GalNAc4S-GlcA) proteoglycan; chondroitin sulfate B - dermatan sulfate (IdoA2S-GalNAc4S) proteoglycan; chondroitin sulfate C (GalNAc6S-GlcA) proteoglycan; chondroitin sulfate D (GlcNAc6S-GlcA2S) proteoglycan; chondroitin sulfate E (GalNAc4,6diS-GlcA) proteoglycan; hyaluronate; hyaluronan biosynthesis, precursor 1; de-Fuc form of PA6; PA6; n2m2nmasn; sialyl-Tn antigen; disialyl-T antigen; estradiol-17beta 3-glucuronide; LPL; sarcosine; acetoacetate; (R)-3-hydroxybutanoate; L-lactate; D-lactate; mannose; xylitol; fructose; galactose; ADP-ribose; nicotinate; retinol; iodide; nitrite; alpha-tocotrienol; gamma-tocotrienol; ITP; dITP; hemoglobin; ascorbate; hydrogen-cyanide; homoserine; lepidimoide; leukotriene F4; malonate; oxalate; chitin-component; glucosamine; selenate; 2-acetyl-1-alkyl-sn-glycero-3-phosphocholine; 1-organyl-2-lyso-sn-glycero-3-phosphocholine; citrulline; apoC-lys; D-xylose; glycophosphatidylinositol-(GPI)-anchored-protein-precursor; 10-formyl-THF; 10-formyl-THF-glu(5); 10-formyl-THF-glu(6); 10-formyl-THF-glu(7); fatty acid pool; 13-cis-retinoyl-glucuronide; 24R,25-dihyoxyvitamin D2; (24R)-24,25-dihydroxycalciol; 4-nitrocatechol; 25-hydroxyvitamin D2; calcidiol; 2-hydroxybutyrate; 2-methylcitrate; 3,4-dihydroxyphenylethyleneglycol; L-dopa; cGMP; L-3-amino-isobutanoate; D-3-amino-isobutanoate; 4-hydroxy-debrisoquine; 4-hydroxyphenylacetate; isocaproic-aldehyde; 4-hydroxy-tolbutamide; 4-nitrophenyl-sulfate; 4-pyridoxate; 5-alpha-dihydrotestosterone; 5alpha-dihydrotestosterone-glucuronide; 5alpha-dihydrotestosterone-sulfate; pentaglutamyl-folate(DHF); 5-hydroxy-omeprazole; 5-methyl-THF; pentaglutamyl-folate(THF); hexaglutamyl-folate(DHF); 6beta-hydroxytestosterone; hexaglutamyl-folate(THF); heptaglutamyl-folate(DHF); heptaglutamyl-folate(THF); L-arabitol; acetaldehyde; acetone; type III A glycolipid; type IIIAb; N-acetylglucosamine; acetylcholine; sialyl(1,3)-sialyl(2,6)-galactosylgloboside; sialyl(2,3)-sialyl(2,6)-galactosylgloboside; 3,8-LD1; disialylgalactosylgloboside; VI3NeuAc-nLc6Cer; adenine; adenosine; ADP; ADP-ribose-2-phosphate; etiocholan-3alpha-ol-17-one 3-glucuronide; 1-alkyl-2-lysoglycerol-3-phosphocholine; AKG; beta-alanine; aldosterone; AMP; androsterone; androsterone-glucuronide; antipyrine; alpha-pinene-oxide; (+)-alpha-pinene; 20alpha-hydroxy-4-pregnen-3-one; L-arabinose; bilirubin-bisglucuronoside; bilirubin-monoglucuronoside; bilirubin; cAMP; beta-carotene; (-)-trans-carveol; calcitroic acid; cys-gly; cholate; glycocholate; taurocholate; glycochenodeoxycholate; taurochenodeoxycholate; cholesterol; citrate; CMP; CO; coumarin; creatine; cytosine; L-carnitine; cortisol; corticosterone; cytidine; deoxycytidine; deoxyadenosine; 5-deoxyadenosine; debrisoquin; deoxyguanosine; dehydroascorbic acid; dehydroepiandrosterone sulfate.

Boundary reactions, extracellular, leaves the system: dihydrofolate; digalactosylceramidesulfate; deoxyinosine; edaravone; 2,6-dimethylheptanoyl-carnitine; dopamine-3-O-sulfate; deoxyribose; deoxyuridine; aflatoxin B1-exo-8,9-epoxide; ebastine; hydroxylated-ebastine; estradiol-17beta; 16-glucuronide-estriol; estrone-glucuronide; estrone 3-sulfate; formate; III3Fuc-nLc6Cer; Leb Glycolipid; fucacgalfucgalacglcgalgluside heparan sulfate; IV3NeuAc,III3Fuc-nLc4Cer; IV3Neu5Ac,III4Fuc-Lc4Cer; fucfuc132galacglcgal14acglcgalgluside heparan sulfate; fucfucfucgalacglc13galacglcgal14acglcgalgluside heparan sulfate; fucfucfucgalacglcgal14acglcgalgluside heparan sulfate; lacto-N-fucopentaosyl-III-ceramide; fucgalfucgalacglcgalgluside heparan sulfate; fucosyl-galactosylgloboside; 6-deoxy-L-galactose; gal-glcnac-gal-globoside; galfuc12gal14acglcgalgluside heparan sulfate; galgalfucfucgalacglcgalacglcgal14acglcgalgluside heparan sulfate; galgalgalthcrm heparan sulfate; globoside; GD1beta; (5-L-glutamyl)-L-amino acid; GD1c; GDP; betaine; glycerate; GMP; GP1c; GP1calpha; GQ1b; GQ1balpha; guanosine; GT1a; GSSG; GSH; GTP; guanine; H2O2; 4-hydroxy-17beta-estradiol; umbelliferone; 6-hydroxypaclitaxel; IDP; IMP; inosine; leukotriene A4; leukotriene B4; leukotriene C4; LTD4; leukotriene E4; limonene; maltose; maltotriose; methanol; L-metanephrine; 3-mercaptolactate-cysteine-disulfide; methylglyoxal; NAD+; NADP+; nifedipine; hydroxy-nifedipine; NO; norepinephrine sulfate; O2-; 9-O-acetylated-GD3; 9-O-acetylated-GT3; hydroxide; omeprazole; (1R,2S)-naphthalene 1,2-oxide; [protein]-L-lysine; perillyl alcohol; phenylacetylglutamine; phylloquinone; progesterone; D-proline; prostaglandin D2; prostaglandin E1; prostaglandin E2; prostaglandin F2alpha; pyridoxamine; pyridoxal; ribitol; retinoyl-glucuronide; ribose; D-serine; (S)-3-sulfolactate; sphingosylphosphorylcholine; sphinganine-1-phosphate; sphingosine-1-phosphate; serotonin; starch structure 1; starch structure 2; succinate; sucrose; D-tagatose; taurine; paclitaxel; thiocyanate; THF; thymine; thyroxine; tolbutamide; trehalose; triiodothyronine; 3,5,3-triiodothyronine-4-sulfate; testosterone; testosterone glucuronide; testosterone sulfate; thiosulfate; thromboxane A2; tyramine-O-sulfate; UDP; UMP; uracil; urea; uridine; UTP; vitamin D2; vitamin D3; 12-hydroxydodecanoic acid; 14-hydroxytetradecanoic acid; 16-hydroxyhexadecanoic acid; 19-hydroxytestosterone; galactosylglycerol; maltodecaose; phenylacetylglycine; XTP; itaconate; estriol; etiocholanolone; D-ornithine; D-arginine; ADP-glucose; ADP-mannose; D-ribulose; creatinine; glucose-1,6-bisphosphate; hyodeoxycholate.

Boundary reactions, extracellular, leaves the system: glycodeoxycholate; L-iduronic acid; 4-nitrophenyl-phosphate; 5-L-gamma-glutamyl; agmatine; D-glucitol; G00022; G00032; G00086; N-acetyl-D-mannosamine; orotate; pyridoxal-phosphate; spermine dialdehyde; xanthurenate; homovanillate; G00040; G00079; G00082; G00083; V3(NeuAc)2-Gb5Cer; n5m2masn; coproporphyrin I; coproporphyrin III; gpi_sig; dgpi_prot heparan sulfate; dem2emgacpail_prot heparan sulfate; glcnac-alpha-1,4-core 2; 3-deoxy-D-glycero-D-galacto-2-nonulosonic acid; eumelanin; core 5; core 7; core 8; mem2emgacpail_prot heparan sulfate; 4-hydroxy-all-trans-retinoate; m3gacpail_prot heparan sulfate; spermine; dolichol; glycogen; albumin; propanoate; butyrate; valeric acid; hexanoic acid; heptylic acid; octanoic acid; nonanoic acid; decanoic acid; undecylic acid; 2-phospho-D-glycerate; 5-hydroxyindoleacetate; 3-ureidopropionate; phosphocholine; L-cystathionine; dCMP; dimethylglycine; ethanolamine-phosphate; sn-glycerol-3-PC; glyceraldehyde; guanidinoacetate; homocysteine; isocitrate; 4-hydroxy-2-quinolinecarboxylic acid; L-2-aminoadipate; kynurenine; PEP; quinolinate; xanthosine-5-phosphate; xanthosine; 3-phospho-D-glycerate; 3-hydroxyanthranilate; UDP-glucuronate; 3-hydroxy-L-kynurenine; nicotinate ribonucleotide; orotidine-5-phosphate; sn-glycerol-3-phosphate; argininosuccinate; O-acetylcarnitine; O-propanoylcarnitine; (6Z,9Z)-octadecadienoylcarnitine; octadecenoylcarnitine(5); stearoylcarnitine; L-palmitoylcarnitine; palmitoleoyl-carnitine; 3-Methyl-Thio-Propionate; biomass; chenodiol; LacCer pool; Chylomicron Lipoprotein; steroids; xenobiotics; arachidonate derivatives; 1,2-diacylglycerol-LD-PC pool; N-formyl-L-glutamate; alpha-muricholic acid; beta-muricholic acid; dehydrocholic acid; tauro-alpha-muricholic acid; omega-muricholic acid; taurohyocholic acid; glycohyocholic acid; glycohyodeoxycholic acid; glycodehydrocholic acid; hyocholic acid; tauro-omega-muricholic acid; tauro-beta-muricholic acid; murideoxycholic acid; taurodehydrocholic acid; tauro-hyodeoxycholic acid; 8,9-EET; 12(S)-HPETE; 15(S)-HPETE; 15-keto-prostaglandin F2alpha; 21-hydroxypregnenolone; 2-oxoadipate; 4-hydroxyphenyllactate; 3-hydroxyisobutyrate; hydracrylate; 3-(3-Hydroxy-Phenyl)Propionate Hydroxy Derivative Glucuronide; 3-Methylhistidine; 3-ureidoisobutyrate; 4-acetamidobutanoate; gamma-butyrobetaine; dihydrothymine; 5,6-Dihydrouracil; 5(S)-HPETE; provitamin D3; Acetyl-Glycine; Acetyl-L-Lysine; N-acetylornithine; Acetyl-Threonine; adipic acid; 2-hydroxyadipic acid; SAM; 19-Hydroxyandrost-4-Ene-3,17-Dione; O-Arachidonoyl Ethanolamine; biliverdin; (S)-2-aminobutanoate; N-acetylmethionine; 13(S)-HPODE; 5(S)-HETE; prostaglandin J2; lipoxin A4; lipoxin B4; anandamide; 5,6-EET; 11,12-EET; 14,15-EET; 9(10)-EpOME; 12(13)-EpOME; 6-oxo-prostaglandin F1alpha.

Boundary reactions, extracellular, leaves the system: 5beta-cholestane-3alpha,7alpha,12alpha,24s,25-pentol; 8-Dehydrocholesterol; N-acetyl-L-alanine; N-acetyl-L-asparagine; 3-hydroxyisovaleric acid; 3-O-methyldopa; 6-trans-LTB4; 15(S)-HETrE; (11Z,14Z)-eicosadienoic acid; 15-deoxy-delta-12,14-PGD2; androsterone sulfate; 5,12,20-TriHETE; 15(S)-HEPE; leukotriene B5; 14,15-DiHETE; cortisone; C12:0-Ethanolamide, Didecanoyl Ethanolamide; Dihomo-Gamma-Linolenoyl Ethanolamide; Docosahexaenoyl Ethanolamide; Docosatetraenoyl Ethanolamide (22:4, Delta 7, 10, 13, 16); dodecanedioic acid; (9E)-octadecenoylcarnitine; N-formimino-L-glutamate; methylmalonate; Heptadecanoyl Thanolamide (C17:0); Hexadecenoyl Ethanolamide, C16:1-Ethanolamide (Delta 9); Hexadecanediocacid; homogentisate; homocarnosine; Homocitrulline; hexanoyl-CoA; 20-COOH-LTB4; 20-OH-LTB4; Linoleoyl Ethanolamide; linoleic-carnitine; L-pipecolate; lathosterol; 1-Arachidonoyl Glycerol; 1-Linoleoylglycerol; 1-Oleoylglycerol; 1-Palmitoylglycerol; 1-Stearoylglycerol; (R)-mevalonate; inositol-1-phosphate; N-acetyl-L-aspartate; N-(omega)-hydroxyarginine; Oleoyl Ethanolamide; 1-Arachidonoylglycerophosphoinositol; 1-Palmitoylglycerophosphoinositol; 1-Stearoylglycerophosphoinositol; 2-Linoleoylglycerophosphocholine; 2-Oleoylglycerophosphocholine; 2-Palmitoylglycerophosphocholine; 2-Stearoylglycerophosphocholine; 1-Arachidonoyl-Glycero-3-Phosphocholine; 1-Docosahexaenoylglycerophosphocholine; 1-Eicosadienoylglycerophosphocholine (Delta 11,14); 1-Eicosatrienoylglycerophosphocholine (Delta 11, 14, 17); 1-Heptadecanoylglycerophosphocholine; 1-Linoleoylglycerophosphocholine (Delta 9,12); 1-Myristoylglycerophosphocholine; 1-Pentadecanoylglycerophosphocholine, Sn1-Lpc (15:0); 1-Octadeca-Trienoylglycerophosphocholine, Sn1-Lpc (18:3, Delta 9, 12, 15); 1-Octadeca-Trienoylglycerophosphocholine, Sn1-Lpc (18:3, Delta 6, 9, 12); 1-Nonadecanoylglycerophosphocholine, Sn1-Lpc (19:0); 1-Eicosenoylglycerophosphocholine (Delta 11) ,Sn1-Lpc (20:1); 1-Dihomo-Linolenoylglycerophosphocholine (20:3, Delta 8, 11, 14), Lysopc A C20:3; 1-Eicosatetraenoylglycerophosphocholine (Delta 8, 11, 14, 17), Sn1-Lpc (20:4); 1-Eicosapentenoylglycerophosphocholine (Delta 5, 8, 11, 14, 17), Sn1-Lpc (20:5); 1-Docosatetraenoylglycerophosphocholine (Delta 7, 10, 13, 16), Sn1-Lpc (22:4); 1-Docosapentenoylglycerophosphocholine (Delta 7, 10, 13, 16, 19), Sn1-Lpc (22:5)-W3; 1-Docosapentenoylglycerophosphocholine (Delta 4, 7, 10, 13, 16), Sn1-Lpc (22:5)-W6; 1-Docosahexenoylglycerophosphocholine (Delta 4, 7, 10, 13, 16, 19), Sn1-Lpc (22:6); 1-Lignocericylglycerophosphocholine (24:0), Lysopc A C24; Lysopc A C26:1 (Delta 5); Lysopc A C28:0; Lysopc A C28:1 (Delta 5); 1-Oleoylglycerophosphocholine (Delta 9); 1-Palmitoylglycerophosphocholine; 1-Palmitoleoylglycerophosphocholine (Delta 9); 1-Stearoylglycerophosphocholine; L-hydroxylysine; 1-Didecanoylglycerophosphoethanolamine (C12:0 Pe); 1-Tridecanoylglycerophosphoethanolamine (C13:0 Pe); 1-Myristoylglycerophosphoethanolamine (C14:0 Pe); 1-Pentadecanoylglycerophosphoethanolamine (C15:0 Pe); 1-Hexadecenoylglycerophosphoethanolamine (C16:1 Pe, Delta 9); 1-Heptadecanoylglycerophosphoethanolamine (C17:0 Pe); 1-Eicosatrienoylglycerophosphoethanolamine (Delta 11, 14, 17), Lpe (20:3); 1-Docosatetraenoyglycerophosphoethanolamine (22:4, Delta 7, 10, 13, 16); 1-Docosahexenoylglyceroethanolamine (Delta 4, 7, 10, 13, 16, 19), Lpe (22:6); 2-Linoleoylglycerophosphoethanolamine; 1-Arachidonoyl-Sn-Glycero-3-Phosphoethanolamine; 1-Dihomo-Linolenoylglycerophosphoethanolamine (20:3, Delta 8, 11, 14); 1-Linoleoylglycerophosphoethanolamine (Delta 9,12); Pentadecanoyl Thanolamide (C15:0); 1-Oleoylglycerophosphoethanolamine (Delta 9); 1-Palmitoylglycerophosphoethanolamine; 1-Stearoylglycerophosphoethanolamine; Palmitoylethanolamide; saccharopine; sebacic acid; Sm (D18:0/24:1), Sphingomyelin; Sm (D18:1/14:0), Sphingomyelin; Sm (D18:1/15:0), Sphingomyelin; Sm (D18:1/16:0), Sphingomyelin; Sm (D18:1/16:1), Sphingomyelin; Sm (D18:1/17:0), Sphingomyelin; Sm (D18:1/18:0), Sphingomyelin; Sm (D18:1/18:1), Sphingomyelin; Sm (D18:1/20:0), Sphingomyelin; Sm (D18:1/20:1), Sphingomyelin; Sm (D18:1/21:0), Sphingomyelin; Sm (D18:1/22:0), Sphingomyelin; Sm (D18:1/22:1), Sphingomyelin; Sm (D18:1/23:0), Sphingomyelin; Sm (D18:0/24:0), Sphingomyelin; Sm (D18:0/25:0), Sphingomyelin; Stearoyl Ethanolamide; suberic acid; cia-5,8, tetradecadienoic acid; C14:0-Ethanolamide, Tetradecanoyl Ethanolamide; threonate; N6,N6,N6-trimethyl-L-lysine; Tridecanoyl Thanolamide (C13:0); tetradecenoylcarnitine(5); thromboxane B2; urocanate; 20-HETE; 1-Vaccenoyl-Cholesterol, Cholesterol-Ester (18:1, Delta 11); 1-Linoleoyl-Cholesterol, Cholesterol-Ester (18:2, Delta 9, 12); 1-Gamma-Linolenoyl-Cholesterol, Cholesterol-Ester (18:3, Delta 6, 9, 12); Cholesteryl Arachidonate, Cholesterol-Ester (20:4, Delta 5,8,11,14); cholesteryl (5Z,8Z,11Z,14Z,17Z)-eicosapentaenoate; Cholesteryl Docosahexanoate, Cholesterol-Ester (22:6, Delta 4,7,10,13,16,19); Acetyl Isoleucine (Chemspider Id: 9964364); N-Acetylleucine; Acetylhomoserine; 3-(3-Hydroxy-Phenyl)Propionate; 3-methoxytyramine; 5-aminolevulinate; D-Arabitol; N-acetyl-L-glutamate; allantoin; cis-gondoic acid; lauric acid; Glycerol 2-Phosphate; glycolate; L-cysteate; OAA.